L_acidophilus_NCFM (cumbof/muODE): L-tryptophan degradation V (side chain pathway)
Organism: an organism or community that the file does not name
26 reactions and 9 genes.

1. Ethanol:NAD+ oxidoreductase (rxn00543_c0), EC 1.1.1.1
   NAD + Ethanol <-> H+ + NADH + Acetaldehyde  (cytosol)
   Genes: NC_006814_3_443

2. Acetaldehyde:NAD+ oxidoreductase (rxn00506_c0), EC 1.2.1.3
   H2O + NAD + Acetaldehyde -> 2 H+ + NADH + Acetate  (cytosol)
   Genes: NC_006814_3_1547 or NC_006814_3_443

3. Acetaldehyde:NADP+ oxidoreductase (rxn00507_c0), EC 1.2.1.4
   H2O + NADP + Acetaldehyde -> 2 H+ + NADPH + Acetate  (cytosol)
   Genes: NC_006814_3_1547

4. 3-aminopropanal:NAD+ oxidoreductase (rxn00653_c0), EC 1.2.1.3
   2 H+ + NADH + beta-Alanine <-> H2O + NAD + 3-Aminopropanal  (cytosol)
   Genes: NC_006814_3_1547 or NC_006814_3_443

5. Glycerol:NAD+ oxidoreductase (rxn00763_c0), EC 1.1.1.1
   NAD + Glycerol <-> H+ + NADH + D-Glyceraldehyde  (cytosol)
   Genes: NC_006814_3_1848 or NC_006814_3_443 or NC_006814_3_533 or NC_006814_3_895 or NC_006814_3_976 or NC_006814_3_977 or NC_006814_3_978 or NC_006814_3_986

6. Retinol:NAD+ oxidoreductase (rxn01530_c0), EC 1.1.1.1
   NAD + Retinol <-> H+ + NADH + Retinal  (cytosol)
   Genes: NC_006814_3_443

7. (R)-Mevalonate:NAD+ oxidoreductase (rxn01608_c0), EC 1.1.1.1
   NADH + Mevaldate -> NAD + Mevalonic acid  (cytosol)
   Genes: NC_006814_3_443

8. Propane-1,3-diol:NAD+ 1-oxidoreductase (rxn01710_c0), EC 1.1.1.1
   H+ + NADH + Propanal <-> NAD + Optal  (cytosol)
   Genes: NC_006814_3_443

9. Phenylethylalcohol:NAD+ oxidoreductase (rxn01902_c0), EC 1.1.1.1
   NAD + 2-phenylethanol <-> H+ + NADH + alpha-Tolualdehyde  (cytosol)
   Genes: NC_006814_3_443

10. Phenylacetaldehyde:NAD+ oxidoreductase (rxn01840_c0), EC 1.2.1.39
   H2O + NAD + alpha-Tolualdehyde <-> H+ + NADH + PACT  (cytosol)
   Genes: NC_006814_3_1547

11. 3,4-Dihydroxyphenylacetaldehyde:NAD+ oxidoreductase (rxn02364_c0), EC 1.2.1.3
   H2O + NAD + Protocatechuatealdehyde <-> 2 H+ + NADH + Homoprotocatechuate  (cytosol)
   Genes: NC_006814_3_1547 or NC_006814_3_443

12. 4-Hydroxyphenylethanol:NAD+ oxidoreductase (rxn02996_c0), EC 1.1.1.1
   NAD + Tyrosol <-> H+ + NADH + 4-Hydroxyphenylacetaldehyde  (cytosol)
   Genes: NC_006814_3_443

13. 4-Hydroxyphenylacetaldehyde:NAD+ oxidoreductase (rxn01943_c0), EC 1.2.1.29
   H2O + NAD + 4-Hydroxyphenylacetaldehyde <-> 2 H+ + NADH + 4-Hydroxyphenylacetate  (cytosol)

14. rxn03282 (rxn03282_c0), EC 1.1.1.1
   NAD + 5beta-Cholestane-3alpha,7alpha,26-triol <-> H+ + NADH + 3alpha,7alpha-Dihydroxy-5beta-cholestan-26-al  (cytosol)
   Genes: NC_006814_3_443

15. 3,4-Dihydroxyphenylethyleneglycol:NAD+ oxidoreductase (rxn03333_c0), EC 1.1.1.1
   NAD + 3,4-Dihydroxyphenylethyleneglycol <-> H+ + NADH + 3,4-Dihydroxymandelaldehyde  (cytosol)
   Genes: NC_006814_3_443

16. 3,4-Dihydroxymandelaldehyde:NAD+ oxidoreductase (rxn03335_c0), EC 1.2.1.3
   H2O + NAD + 3,4-Dihydroxymandelaldehyde <-> 2 H+ + NADH + Dihydroxymandelic acid  (cytosol)
   Genes: NC_006814_3_1547 or NC_006814_3_443

17. 3-Methoxy-4-hydroxyphenylglycolaldehyde:NAD+ oxidoreductase (rxn03343_c0), EC 1.2.1.3
   H2O + NAD + 3-Methoxy-4-hydroxyphenylglycolaldehyde <-> 2 H+ + NADH + Vanillylmandelic acid  (cytosol)
   Genes: NC_006814_3_1547 or NC_006814_3_443

18. 3-Methylbutanol:NAD(P) oxidoreductase (rxn03955_c0), EC 1.1.1.1
   NAD + Isoamyl alcohol <-> H+ + NADH + 3-Methylbutanal  (cytosol)
   Genes: NC_006814_3_443

19. 1-hydroxymethylnaphthalene:NAD+ oxidoreductase (rxn04726_c0), EC 1.1.1.1
   NAD + 1-Naphthalenemethanol <-> H+ + NADH + 1-Naphthaldehyde  (cytosol)
   Genes: NC_006814_3_443

20. (2-naphthyl)methanol:NAD+ oxidoreductase (rxn04736_c0), EC 1.1.1.1
   NAD + (2-Naphthyl)methanol <-> H+ + NADH + 2-Naphthaldehyde  (cytosol)
   Genes: NC_006814_3_443

21. Trichloroethanol:NAD+ oxidoreductase (rxn04908_c0), EC 1.1.1.1
   H+ + NADH + Chloral hydrate -> H2O + NAD + Trichloroethanol  (cytosol)
   Genes: NC_006814_3_443

22. alcophosphamide:NAD+ oxidoreductase (rxn11809_c0), EC 1.1.1.1
   H+ + NADH + Aldophosphamide <-> NAD + Alcophosphamide  (cytosol)
   Genes: NC_006814_3_443

23. 2-phenyl-1,3-propanediol monocarbamate:NAD+ oxidoreductase (rxn11834_c0), EC 1.1.1.1
   NAD + 2-Phenyl-1,3-propanediol monocarbamate <-> H+ + NADH + 3-Carbamoyl-2-phenylpropionaldehyde  (cytosol)
   Genes: NC_006814_3_443

24. 4-hydroxy-5-phenyltetrahydro-1,3-oxazin-2-one:NAD+ oxidoreductase (rxn11838_c0), EC 1.1.1.1
   NAD + 4-Hydroxy-5-phenyltetrahydro-1,3-oxazin-2-one <-> H+ + NADH + 5-Phenyl-1,3-oxazinane-2,4-dione  (cytosol)
   Genes: NC_006814_3_443

25. trans-3-Chloro-2-propene-1-ol:NAD+ oxidoreductase (rxn14054_c0), EC 1.1.1.1
   NAD + trans-3-Chloro-2-propene-1-ol <-> H+ + NADH + 3-Chloroallyl aldehyde  (cytosol)
   Genes: NC_006814_3_443

26. cis-3-Chloro-2-propene-1-ol:NAD+ oxidoreductase (rxn14089_c0), EC 1.1.1.1
   NAD + cis-3-Chloro-2-propene-1-ol <-> H+ + NADH + cis-3-Chloroallyl aldehyde  (cytosol)
   Genes: NC_006814_3_443

Genes: NC_006814_3_1547, NC_006814_3_443, NC_006814_3_1848, NC_006814_3_533, NC_006814_3_895, NC_006814_3_976, NC_006814_3_977, NC_006814_3_978, NC_006814_3_986